One subsystem of modelPP_Insulin (edkerk/pcSecYeastSpecies), a genome-scale metabolic model of Komagataella phaffii GS115: 6211 reactions and 186 genes (part 28 of 32).
The model file names no subsystems; reactions are grouped by the subsystem or pathway that their identifiers have in BiGG, VMH, KEGG or MetaCyc, so a group may be only a fragment of its pathway.

reaction | equation | compartment | EC | gene rule | PMID
PAS chr1-3 0236 M8 GNG G4 mature GLER COPI formation Arf1p Gea2p Rer1p Erd2p Cop1p Sec26p Sec27p Sec21p Ret2p Sec28p Ret3p | 2 H2O [cytoplasm] + 2 GTP [cytoplasm] + PAS_chr1-3_0236_M8_GNG_G4_mature [Golgi] => 2 H+ [cytoplasm] + 2 Phosphate [cytoplasm] + 2 GDP [cytoplasm] + PAS_chr1-3_0236_M8_GNG_G4_mature_COPI_G1 [cytoplasm] | several | - | - | -
PAS chr1-3 0236 M8 GNG G4 mature GLER COPI uncoating and fission Rer1p Ret2p Cop1p Sec27p Sec21p Bet1p | PAS_chr1-3_0236_M8_GNG_G4_mature_COPI_G1 [cytoplasm] => PAS_chr1-3_0236_mature [endoplasmic reticulum] | several | - | - | -
PAS_chr1-3_0236_M8_GNG_G4_mature_GLER3_final demand | PAS_chr1-3_0236_mature [endoplasmic reticulum] => PAS_chr1-3_0236_folding [endoplasmic reticulum membrane] | several | - | - | -
PAS_chr1-4_0037_Post_translation_PSTA_sec_BIP_NEFS_complex | 17 H2O [cytoplasm] + 17 ATP [cytoplasm] + PAS_chr1-4_0037_translocate_3 [cytoplasm] => 17 H+ [cytoplasm] + 17 Phosphate [cytoplasm] + 17 ADP [cytoplasm] + PAS_chr1-4_0037 [endoplasmic reticulum] | several | - | - | -
PAS_chr1-4_0037_Signal peptidase | H2O [cytoplasm] + PAS_chr1-4_0037_translocate_3 [cytoplasm] => PAS_chr1-4_0037 [endoplasmic reticulum] + PAS_chr1-4_0037_sp [endoplasmic reticulum] | several | - | - | -
PAS_chr1-4_0037_export sp to cytosol | PAS_chr1-4_0037_sp [endoplasmic reticulum] => PAS_chr1-4_0037_sp [cytoplasm] | several | - | - | -
PAS chr1-4 0037 M9 ERADM sec Sbh1p Sss1p Ssh1p Cdc48p Ubx2p Ufd1p Npl4p complex | 8 Ubiquitin_for_Transfer [cytoplasm] + PAS_chr1-4_0037_M9_misf_G5 [endoplasmic reticulum] => 8 Ubiquitin [cytoplasm] + PAS_chr1-4_0037_M9_misf_G6 [cytoplasm] | several | - | - | -
PAS chr1-4 0037 M9 ERAD sec Dsk2p Rad23p Png1p Uba1p complex | PAS_chr1-4_0037_M9_misf_G6 [cytoplasm] => 2 N-Acetyl-D-glucosamine 1-phosphate [cytoplasm] + 7 D-Mannose [endoplasmic reticulum] + PAS_chr1-4_0037_misfolding [cytoplasm] | several | - | - | -
PAS_chr1-4_0037_M8_COPII_common_ERGLA_Sec12p_Sar1p_Sec23p_Sec24p_Erv29p COPII formation | PAS_chr1-4_0037_M8_COP_coated [endoplasmic reticulum] => PAS_chr1-4_0037_M8_COP_coated [cytoplasm] | several | - | - | -
PAS_chr1-4_0037_M8_COPII_common_ERGLA_Ypt1p_Uso1p_bug1p_Bet3p_Bet5p_Trs20p_Trs23p_Trs31p_Trs33p COPII fusion | H2O [cytoplasm] + GTP [cytoplasm] + PAS_chr1-4_0037_M8_COP_coated [cytoplasm] => H+ [cytoplasm] + Phosphate [cytoplasm] + GDP [cytoplasm] + PAS_chr1-4_0037_M8 [Golgi] | several | - | - | -
PAS chr1-4 0037 M8 GNG G4 mature GLER COPI formation Arf1p Gea2p Rer1p Erd2p Cop1p Sec26p Sec27p Sec21p Ret2p Sec28p Ret3p | 2 H2O [cytoplasm] + 2 GTP [cytoplasm] + PAS_chr1-4_0037_M8_GNG_G4_mature [Golgi] => 2 H+ [cytoplasm] + 2 Phosphate [cytoplasm] + 2 GDP [cytoplasm] + PAS_chr1-4_0037_M8_GNG_G4_mature_COPI_G1 [cytoplasm] | several | - | - | -
PAS chr1-4 0037 M8 GNG G4 mature GLER COPI uncoating and fission Rer1p Ret2p Cop1p Sec27p Sec21p Bet1p | PAS_chr1-4_0037_M8_GNG_G4_mature_COPI_G1 [cytoplasm] => PAS_chr1-4_0037_mature [endoplasmic reticulum] | several | - | - | -
PAS_chr1-4_0037_M8_GNG_G4_mature_GLER3_final demand | PAS_chr1-4_0037_mature [endoplasmic reticulum] => PAS_chr1-4_0037_folding [endoplasmic reticulum membrane] | several | - | - | -
sec_Mnn2pB_complex_formation | PAS_chr1-4_0037_folding [endoplasmic reticulum membrane] => sec_Mnn2pB_complex [Golgi membrane] | several | - | - | -
Importing PAS_chr1-4_0091 into m | PAS_chr1-4_0091_peptide [cytoplasm] => PAS_chr1-4_0091_peptide [mitochondrion] | several | - | - | -
export PAS_chr1-4_0091 subunit from m | PAS_chr1-4_0091_subunit [mitochondrion] => PAS_chr1-4_0091_subunit [cytoplasm] | several | - | - | -
export PAS_chr1-4_0091 subunit from m | PAS_chr1-4_0091_subunit [mitochondrion] => PAS_chr1-4_0091_subunit [cytoplasm] | several | - | - | -
PAS_chr1-4_0629_Post_translation_PSTA_sec_BIP_NEFS_complex | 12 H2O [cytoplasm] + 12 ATP [cytoplasm] + PAS_chr1-4_0629_translocate_3 [cytoplasm] => 12 H+ [cytoplasm] + 12 Phosphate [cytoplasm] + 12 ADP [cytoplasm] + PAS_chr1-4_0629 [endoplasmic reticulum] | several | - | - | -
PAS_chr1-4_0629_Signal peptidase | H2O [cytoplasm] + PAS_chr1-4_0629_translocate_3 [cytoplasm] => PAS_chr1-4_0629 [endoplasmic reticulum] + PAS_chr1-4_0629_sp [endoplasmic reticulum] | several | - | - | -
PAS_chr1-4_0629_export sp to cytosol | PAS_chr1-4_0629_sp [endoplasmic reticulum] => PAS_chr1-4_0629_sp [cytoplasm] | several | - | - | -
PAS chr1-4 0629 OG M1 M9 ERADM sec Sbh1p Sss1p Ssh1p Cdc48p Ubx2p Ufd1p Npl4p complex | 8 Ubiquitin_for_Transfer [cytoplasm] + PAS_chr1-4_0629_OG_M1_M9_misf_G5 [endoplasmic reticulum] => 8 Ubiquitin [cytoplasm] + PAS_chr1-4_0629_OG_M1_M9_misf_G6 [cytoplasm] | several | - | - | -
PAS chr1-4 0629 OG M1 M9 ERAD sec Dsk2p Rad23p Png1p Uba1p complex | PAS_chr1-4_0629_OG_M1_M9_misf_G6 [cytoplasm] => 4 N-Acetyl-D-glucosamine 1-phosphate [cytoplasm] + 15 D-Mannose [endoplasmic reticulum] + PAS_chr1-4_0629_misfolding [cytoplasm] | several | - | - | -
PAS_chr1-4_0629_OG_M1_M8_COPII_common_ERGLA_Sec12p_Sar1p_Sec23p_Sec24p_Erv29p COPII formation | PAS_chr1-4_0629_OG_M1_M8_COP_coated [endoplasmic reticulum] => PAS_chr1-4_0629_OG_M1_M8_COP_coated [cytoplasm] | several | - | - | -
PAS_chr1-4_0629_OG_M1_M8_COPII_common_ERGLA_Ypt1p_Uso1p_bug1p_Bet3p_Bet5p_Trs20p_Trs23p_Trs31p_Trs33p COPII fusion | H2O [cytoplasm] + GTP [cytoplasm] + PAS_chr1-4_0629_OG_M1_M8_COP_coated [cytoplasm] => H+ [cytoplasm] + Phosphate [cytoplasm] + GDP [cytoplasm] + PAS_chr1-4_0629_OG_M1_M8 [Golgi] | several | - | - | -
PAS chr1-4 0629 OG M1 M8 GNG G4 GOG G1 mature GLER COPI formation Arf1p Gea2p Rer1p Erd2p Cop1p Sec26p Sec27p Sec21p Ret2p Sec28p Ret3p | 2 H2O [cytoplasm] + 2 GTP [cytoplasm] + PAS_chr1-4_0629_OG_M1_M8_GNG_G4_GOG_G1_mature [Golgi] => 2 H+ [cytoplasm] + 2 Phosphate [cytoplasm] + 2 GDP [cytoplasm] + PAS_chr1-4_0629_OG_M1_M8_GNG_G4_GOG_G1_mature_COPI_G1 [cytoplasm] | several | - | - | -
PAS chr1-4 0629 OG M1 M8 GNG G4 GOG G1 mature GLER COPI uncoating and fission Rer1p Ret2p Cop1p Sec27p Sec21p Bet1p | PAS_chr1-4_0629_OG_M1_M8_GNG_G4_GOG_G1_mature_COPI_G1 [cytoplasm] => PAS_chr1-4_0629_mature [endoplasmic reticulum] | several | - | - | -
PAS_chr1-4_0629_OG_M1_M8_GNG_G4_GOG_G1_mature_GLER3_final demand | PAS_chr1-4_0629_mature [endoplasmic reticulum] => PAS_chr1-4_0629_folding [endoplasmic reticulum membrane] | several | - | - | -
Importing PAS_chr2-1_0039 into v | PAS_chr2-1_0039_peptide [cytoplasm] => PAS_chr2-1_0039_peptide [vacuole] | several | - | - | -
export PAS_chr2-1_0039 subunit from v | PAS_chr2-1_0039_subunit [vacuole] => PAS_chr2-1_0039_subunit [cytoplasm] | several | - | - | -
export PAS_chr2-1_0039 subunit from v | PAS_chr2-1_0039_subunit [vacuole] => PAS_chr2-1_0039_subunit [cytoplasm] | several | - | - | -
PAS_chr2-1_0287_Post_translation_PSTA_sec_BIP_NEFS_complex | 8 H2O [cytoplasm] + 8 ATP [cytoplasm] + PAS_chr2-1_0287_translocate_3 [cytoplasm] => 8 H+ [cytoplasm] + 8 Phosphate [cytoplasm] + 8 ADP [cytoplasm] + PAS_chr2-1_0287 [endoplasmic reticulum] | several | - | - | -
PAS_chr2-1_0287_Signal peptidase | H2O [cytoplasm] + PAS_chr2-1_0287_translocate_3 [cytoplasm] => PAS_chr2-1_0287 [endoplasmic reticulum] + PAS_chr2-1_0287_sp [endoplasmic reticulum] | several | - | - | -
PAS_chr2-1_0287_export sp to cytosol | PAS_chr2-1_0287_sp [endoplasmic reticulum] => PAS_chr2-1_0287_sp [cytoplasm] | several | - | - | -
PAS chr2-1 0287 OG M1 M9 ERADM sec Sbh1p Sss1p Ssh1p Cdc48p Ubx2p Ufd1p Npl4p complex | 8 Ubiquitin_for_Transfer [cytoplasm] + PAS_chr2-1_0287_OG_M1_M9_misf_G5 [endoplasmic reticulum] => 8 Ubiquitin [cytoplasm] + PAS_chr2-1_0287_OG_M1_M9_misf_G6 [cytoplasm] | several | - | - | -
PAS chr2-1 0287 OG M1 M9 ERAD sec Dsk2p Rad23p Png1p Uba1p complex | PAS_chr2-1_0287_OG_M1_M9_misf_G6 [cytoplasm] => 2 N-Acetyl-D-glucosamine 1-phosphate [cytoplasm] + 8 D-Mannose [endoplasmic reticulum] + PAS_chr2-1_0287_misfolding [cytoplasm] | several | - | - | -
PAS_chr2-1_0287_OG_M1_M8_COPII_common_ERGLA_Sec12p_Sar1p_Sec23p_Sec24p_Erv29p COPII formation | PAS_chr2-1_0287_OG_M1_M8_COP_coated [endoplasmic reticulum] => PAS_chr2-1_0287_OG_M1_M8_COP_coated [cytoplasm] | several | - | - | -
PAS_chr2-1_0287_OG_M1_M8_COPII_common_ERGLA_Ypt1p_Uso1p_bug1p_Bet3p_Bet5p_Trs20p_Trs23p_Trs31p_Trs33p COPII fusion | H2O [cytoplasm] + GTP [cytoplasm] + PAS_chr2-1_0287_OG_M1_M8_COP_coated [cytoplasm] => H+ [cytoplasm] + Phosphate [cytoplasm] + GDP [cytoplasm] + PAS_chr2-1_0287_OG_M1_M8 [Golgi] | several | - | - | -
PAS chr2-1 0287 OG M1 M8 GNG G4 GOG G1 mature GLER COPI formation Arf1p Gea2p Rer1p Erd2p Cop1p Sec26p Sec27p Sec21p Ret2p Sec28p Ret3p | 2 H2O [cytoplasm] + 2 GTP [cytoplasm] + PAS_chr2-1_0287_OG_M1_M8_GNG_G4_GOG_G1_mature [Golgi] => 2 H+ [cytoplasm] + 2 Phosphate [cytoplasm] + 2 GDP [cytoplasm] + PAS_chr2-1_0287_OG_M1_M8_GNG_G4_GOG_G1_mature_COPI_G1 [cytoplasm] | several | - | - | -
PAS chr2-1 0287 OG M1 M8 GNG G4 GOG G1 mature GLER COPI uncoating and fission Rer1p Ret2p Cop1p Sec27p Sec21p Bet1p | PAS_chr2-1_0287_OG_M1_M8_GNG_G4_GOG_G1_mature_COPI_G1 [cytoplasm] => PAS_chr2-1_0287_mature [endoplasmic reticulum] | several | - | - | -
PAS_chr2-1_0287_OG_M1_M8_GNG_G4_GOG_G1_mature_GLER3_final demand | PAS_chr2-1_0287_mature [endoplasmic reticulum] => PAS_chr2-1_0287_folding [endoplasmic reticulum membrane] | several | - | - | -
PAS_chr2-1_0379_Post_translation_PSTA_sec_BIP_NEFS_complex | 14 H2O [cytoplasm] + 14 ATP [cytoplasm] + PAS_chr2-1_0379_translocate_3 [cytoplasm] => 14 H+ [cytoplasm] + 14 Phosphate [cytoplasm] + 14 ADP [cytoplasm] + PAS_chr2-1_0379 [endoplasmic reticulum] | several | - | - | -
PAS_chr2-1_0379_Signal peptidase | H2O [cytoplasm] + PAS_chr2-1_0379_translocate_3 [cytoplasm] => PAS_chr2-1_0379 [endoplasmic reticulum] + PAS_chr2-1_0379_sp [endoplasmic reticulum] | several | - | - | -
PAS_chr2-1_0379_export sp to cytosol | PAS_chr2-1_0379_sp [endoplasmic reticulum] => PAS_chr2-1_0379_sp [cytoplasm] | several | - | - | -
PAS_chr2-1_0379_M9_Survaliancecplx formation of misfoled protein_Yos9p_Hrd1p_Hrd3p | 8 Ubiquitin_for_Transfer [cytoplasm] + PAS_chr2-1_0379_M9_misf_G5 [endoplasmic reticulum] => 8 Ubiquitin [cytoplasm] + PAS_chr2-1_0379_M9_misf_G6 [cytoplasm] | several | - | - | -
PAS chr2-1 0379 M9 ERAD sec Dsk2p Rad23p Png1p Uba1p complex | PAS_chr2-1_0379_M9_misf_G6 [cytoplasm] => 4 N-Acetyl-D-glucosamine 1-phosphate [cytoplasm] + 14 D-Mannose [endoplasmic reticulum] + PAS_chr2-1_0379_misfolding [cytoplasm] | several | - | - | -
PAS_chr2-1_0379_M8_COPII_common_ERGLA_Sec12p_Sar1p_Sec23p_Sec24p_Erv29p COPII formation | PAS_chr2-1_0379_M8_COP_coated [endoplasmic reticulum] => PAS_chr2-1_0379_M8_COP_coated [cytoplasm] | several | - | - | -
PAS_chr2-1_0379_M8_COPII_common_ERGLA_Ypt1p_Uso1p_Bet3p_Bet5p_Trs20p_Trs23p_Trs31p_Trs33p COPII fusion | H2O [cytoplasm] + GTP [cytoplasm] + PAS_chr2-1_0379_M8_COP_coated [cytoplasm] => H+ [cytoplasm] + Phosphate [cytoplasm] + GDP [cytoplasm] + PAS_chr2-1_0379_M8 [Golgi] | several | - | - | -
PAS chr2-1 0379 M8 GNG G4 mature GLER COPI formation Arf1p Gea2p Rer1p Erd2p Cop1p Sec26p Sec27p Sec21p Ret2p Sec28p Ret3p | 2 H2O [cytoplasm] + 2 GTP [cytoplasm] + PAS_chr2-1_0379_M8_GNG_G4_mature [Golgi] => 2 H+ [cytoplasm] + 2 Phosphate [cytoplasm] + 2 GDP [cytoplasm] + PAS_chr2-1_0379_M8_GNG_G4_mature_COPI_G1 [cytoplasm] | several | - | - | -
PAS chr2-1 0379 M8 GNG G4 mature GLER COPI uncoating and fission Rer1p Ret2p Cop1p Sec27p Sec21p Bet1p | PAS_chr2-1_0379_M8_GNG_G4_mature_COPI_G1 [cytoplasm] => PAS_chr2-1_0379_mature [endoplasmic reticulum] | several | - | - | -
PAS_chr2-1_0379_M8_GNG_G4_mature_GLER3_final demand | PAS_chr2-1_0379_mature [endoplasmic reticulum] => PAS_chr2-1_0379_folding [endoplasmic reticulum membrane] | several | - | - | -
PAS_chr2-1_0417_Post_translation_PSTA_sec_BIP_NEFS_complex | 15 H2O [cytoplasm] + 15 ATP [cytoplasm] + PAS_chr2-1_0417_translocate_3 [cytoplasm] => 15 H+ [cytoplasm] + 15 Phosphate [cytoplasm] + 15 ADP [cytoplasm] + PAS_chr2-1_0417 [endoplasmic reticulum] | several | - | - | -
PAS_chr2-1_0417_Signal peptidase | H2O [cytoplasm] + PAS_chr2-1_0417_translocate_3 [cytoplasm] => PAS_chr2-1_0417 [endoplasmic reticulum] + PAS_chr2-1_0417_sp [endoplasmic reticulum] | several | - | - | -
PAS_chr2-1_0417_export sp to cytosol | PAS_chr2-1_0417_sp [endoplasmic reticulum] => PAS_chr2-1_0417_sp [cytoplasm] | several | - | - | -
PAS chr2-1 0417 OG M1 M9 ERADM sec Sbh1p Sss1p Ssh1p Cdc48p Ubx2p Ufd1p Npl4p complex | 8 Ubiquitin_for_Transfer [cytoplasm] + PAS_chr2-1_0417_OG_M1_M9_misf_G5 [endoplasmic reticulum] => 8 Ubiquitin [cytoplasm] + PAS_chr2-1_0417_OG_M1_M9_misf_G6 [cytoplasm] | several | - | - | -
PAS chr2-1 0417 OG M1 M9 ERAD sec Dsk2p Rad23p Png1p Uba1p complex | PAS_chr2-1_0417_OG_M1_M9_misf_G6 [cytoplasm] => 4 N-Acetyl-D-glucosamine 1-phosphate [cytoplasm] + 15 D-Mannose [endoplasmic reticulum] + PAS_chr2-1_0417_misfolding [cytoplasm] | several | - | - | -
PAS_chr2-1_0417_OG_M1_M8_COPII_common_ERGLA_Sec12p_Sar1p_Sec23p_Sec24p_Erv29p COPII formation | PAS_chr2-1_0417_OG_M1_M8_COP_coated [endoplasmic reticulum] => PAS_chr2-1_0417_OG_M1_M8_COP_coated [cytoplasm] | several | - | - | -
PAS_chr2-1_0417_OG_M1_M8_COPII_common_ERGLA_Ypt1p_Uso1p_bug1p_Bet3p_Bet5p_Trs20p_Trs23p_Trs31p_Trs33p COPII fusion | H2O [cytoplasm] + GTP [cytoplasm] + PAS_chr2-1_0417_OG_M1_M8_COP_coated [cytoplasm] => H+ [cytoplasm] + Phosphate [cytoplasm] + GDP [cytoplasm] + PAS_chr2-1_0417_OG_M1_M8 [Golgi] | several | - | - | -
PAS chr2-1 0417 OG M1 M8 GNG G4 GOG G1 mature GLER COPI formation Arf1p Gea2p Rer1p Erd2p Cop1p Sec26p Sec27p Sec21p Ret2p Sec28p Ret3p | 2 H2O [cytoplasm] + 2 GTP [cytoplasm] + PAS_chr2-1_0417_OG_M1_M8_GNG_G4_GOG_G1_mature [Golgi] => 2 H+ [cytoplasm] + 2 Phosphate [cytoplasm] + 2 GDP [cytoplasm] + PAS_chr2-1_0417_OG_M1_M8_GNG_G4_GOG_G1_mature_COPI_G1 [cytoplasm] | several | - | - | -
PAS chr2-1 0417 OG M1 M8 GNG G4 GOG G1 mature GLER COPI uncoating and fission Rer1p Ret2p Cop1p Sec27p Sec21p Bet1p | PAS_chr2-1_0417_OG_M1_M8_GNG_G4_GOG_G1_mature_COPI_G1 [cytoplasm] => PAS_chr2-1_0417_mature [endoplasmic reticulum] | several | - | - | -
PAS_chr2-1_0417_OG_M1_M8_GNG_G4_GOG_G1_mature_GLER3_final demand | PAS_chr2-1_0417_mature [endoplasmic reticulum] => PAS_chr2-1_0417_folding [endoplasmic reticulum membrane] | several | - | - | -
PAS_chr2-1_0433_Post_translation_PSTA_sec_BIP_NEFS_complex | 5 H2O [cytoplasm] + 5 ATP [cytoplasm] + PAS_chr2-1_0433_translocate_3 [cytoplasm] => 5 H+ [cytoplasm] + 5 Phosphate [cytoplasm] + 5 ADP [cytoplasm] + PAS_chr2-1_0433 [endoplasmic reticulum] | several | - | - | -
PAS_chr2-1_0433_Signal peptidase | H2O [cytoplasm] + PAS_chr2-1_0433_translocate_3 [cytoplasm] => PAS_chr2-1_0433 [endoplasmic reticulum] + PAS_chr2-1_0433_sp [endoplasmic reticulum] | several | - | - | -
PAS_chr2-1_0433_export sp to cytosol | PAS_chr2-1_0433_sp [endoplasmic reticulum] => PAS_chr2-1_0433_sp [cytoplasm] | several | - | - | -
PAS_chr2-1_0433_ERADM_sec_Sbh1p_Sss1p_Ssh1p_Cdc48p_Ubx2p_Ufd1p_Npl4p_complex | 8 Ubiquitin_for_Transfer [cytoplasm] + PAS_chr2-1_0433_misf_G5 [endoplasmic reticulum] => 8 Ubiquitin [cytoplasm] + PAS_chr2-1_0433_misf_G6 [cytoplasm] | several | - | - | -
PAS_chr2-1_0433_COPII_common_ERGLA_Sec12p_Sar1p_Sec23p_Sec24p_Erv29p COPII formation | PAS_chr2-1_0433_COP_coated [endoplasmic reticulum] => PAS_chr2-1_0433_COP_coated [cytoplasm] | several | - | - | -
PAS_chr2-1_0433_COPII_common_ERGLA_Ypt1p_Uso1p_bug1p_Bet3p_Bet5p_Trs20p_Trs23p_Trs31p_Trs33p COPII fusion | H2O [cytoplasm] + GTP [cytoplasm] + PAS_chr2-1_0433_COP_coated [cytoplasm] => H+ [cytoplasm] + Phosphate [cytoplasm] + GDP [cytoplasm] + PAS_chr2-1_0433 [Golgi] | several | - | - | -
PAS chr2-1 0433 mature GLER COPI formation Arf1p Gea2p Rer1p Erd2p Cop1p Sec26p Sec27p Sec21p Ret2p Sec28p Ret3p | 2 H2O [cytoplasm] + 2 GTP [cytoplasm] + PAS_chr2-1_0433_mature [Golgi] => 2 H+ [cytoplasm] + 2 Phosphate [cytoplasm] + 2 GDP [cytoplasm] + PAS_chr2-1_0433_mature_COPI_G1 [cytoplasm] | several | - | - | -
PAS chr2-1 0433 mature GLER COPI uncoating and fission Rer1p Ret2p Cop1p Sec27p Sec21p Bet1p | PAS_chr2-1_0433_mature_COPI_G1 [cytoplasm] => PAS_chr2-1_0433_mature [endoplasmic reticulum] | several | - | - | -
PAS_chr2-1_0433_mature_GLER3_final demand | PAS_chr2-1_0433_mature [endoplasmic reticulum] => PAS_chr2-1_0433_folding [endoplasmic reticulum membrane] | several | - | - | -
PAS_chr2-1_0546_Post_translation_PSTA_sec_BIP_NEFS_complex | 6 H2O [cytoplasm] + 6 ATP [cytoplasm] + PAS_chr2-1_0546_translocate_3 [cytoplasm] => 6 H+ [cytoplasm] + 6 Phosphate [cytoplasm] + 6 ADP [cytoplasm] + PAS_chr2-1_0546 [endoplasmic reticulum] | several | - | - | -
PAS_chr2-1_0546_Signal peptidase | H2O [cytoplasm] + PAS_chr2-1_0546_translocate_3 [cytoplasm] => PAS_chr2-1_0546 [endoplasmic reticulum] + PAS_chr2-1_0546_sp [endoplasmic reticulum] | several | - | - | -
PAS_chr2-1_0546_export sp to cytosol | PAS_chr2-1_0546_sp [endoplasmic reticulum] => PAS_chr2-1_0546_sp [cytoplasm] | several | - | - | -
PAS_chr2-1_0546_ERADM_sec_Sbh1p_Sss1p_Ssh1p_Cdc48p_Ubx2p_Ufd1p_Npl4p_complex | 8 Ubiquitin_for_Transfer [cytoplasm] + PAS_chr2-1_0546_misf_G5 [endoplasmic reticulum] => 8 Ubiquitin [cytoplasm] + PAS_chr2-1_0546_misf_G6 [cytoplasm] | several | - | - | -
PAS_chr2-1_0546_COPII_common_ERGLA_Sec12p_Sar1p_Sec23p_Sec24p_Erv29p COPII formation | PAS_chr2-1_0546_COP_coated [endoplasmic reticulum] => PAS_chr2-1_0546_COP_coated [cytoplasm] | several | - | - | -
PAS_chr2-1_0546_COPII_common_ERGLA_Ypt1p_Uso1p_bug1p_Bet3p_Bet5p_Trs20p_Trs23p_Trs31p_Trs33p COPII fusion | H2O [cytoplasm] + GTP [cytoplasm] + PAS_chr2-1_0546_COP_coated [cytoplasm] => H+ [cytoplasm] + Phosphate [cytoplasm] + GDP [cytoplasm] + PAS_chr2-1_0546 [Golgi] | several | - | - | -
PAS chr2-1 0546 mature GLER COPI formation Arf1p Gea2p Rer1p Erd2p Cop1p Sec26p Sec27p Sec21p Ret2p Sec28p Ret3p | 2 H2O [cytoplasm] + 2 GTP [cytoplasm] + PAS_chr2-1_0546_mature [Golgi] => 2 H+ [cytoplasm] + 2 Phosphate [cytoplasm] + 2 GDP [cytoplasm] + PAS_chr2-1_0546_mature_COPI_G1 [cytoplasm] | several | - | - | -
PAS chr2-1 0546 mature GLER COPI uncoating and fission Rer1p Ret2p Cop1p Sec27p Sec21p Bet1p | PAS_chr2-1_0546_mature_COPI_G1 [cytoplasm] => PAS_chr2-1_0546_mature [endoplasmic reticulum] | several | - | - | -
PAS_chr2-1_0546_mature_GLER3_final demand | PAS_chr2-1_0546_mature [endoplasmic reticulum] => PAS_chr2-1_0546_folding [endoplasmic reticulum membrane] | several | - | - | -
PAS_chr2-1_0564_Post_translation_PSTA_sec_BIP_NEFS_complex | 6 H2O [cytoplasm] + 6 ATP [cytoplasm] + PAS_chr2-1_0564_translocate_3 [cytoplasm] => 6 H+ [cytoplasm] + 6 Phosphate [cytoplasm] + 6 ADP [cytoplasm] + PAS_chr2-1_0564 [endoplasmic reticulum] | several | - | - | -
PAS_chr2-1_0564_Signal peptidase | H2O [cytoplasm] + PAS_chr2-1_0564_translocate_3 [cytoplasm] => PAS_chr2-1_0564 [endoplasmic reticulum] + PAS_chr2-1_0564_sp [endoplasmic reticulum] | several | - | - | -
PAS_chr2-1_0564_export sp to cytosol | PAS_chr2-1_0564_sp [endoplasmic reticulum] => PAS_chr2-1_0564_sp [cytoplasm] | several | - | - | -
PAS_chr2-1_0564_ERADM_sec_Sbh1p_Sss1p_Ssh1p_Cdc48p_Ubx2p_Ufd1p_Npl4p_complex | 8 Ubiquitin_for_Transfer [cytoplasm] + PAS_chr2-1_0564_misf_G5 [endoplasmic reticulum] => 8 Ubiquitin [cytoplasm] + PAS_chr2-1_0564_misf_G6 [cytoplasm] | several | - | - | -
PAS_chr2-1_0564_COPII_common_ERGLA_Sec12p_Sar1p_Sec23p_Sec24p_Erv29p COPII formation | PAS_chr2-1_0564_COP_coated [endoplasmic reticulum] => PAS_chr2-1_0564_COP_coated [cytoplasm] | several | - | - | -
PAS_chr2-1_0564_COPII_common_ERGLA_Ypt1p_Uso1p_bug1p_Bet3p_Bet5p_Trs20p_Trs23p_Trs31p_Trs33p COPII fusion | H2O [cytoplasm] + GTP [cytoplasm] + PAS_chr2-1_0564_COP_coated [cytoplasm] => H+ [cytoplasm] + Phosphate [cytoplasm] + GDP [cytoplasm] + PAS_chr2-1_0564 [Golgi] | several | - | - | -
PAS chr2-1 0564 mature GLER COPI formation Arf1p Gea2p Rer1p Erd2p Cop1p Sec26p Sec27p Sec21p Ret2p Sec28p Ret3p | 2 H2O [cytoplasm] + 2 GTP [cytoplasm] + PAS_chr2-1_0564_mature [Golgi] => 2 H+ [cytoplasm] + 2 Phosphate [cytoplasm] + 2 GDP [cytoplasm] + PAS_chr2-1_0564_mature_COPI_G1 [cytoplasm] | several | - | - | -
PAS chr2-1 0564 mature GLER COPI uncoating and fission Rer1p Ret2p Cop1p Sec27p Sec21p Bet1p | PAS_chr2-1_0564_mature_COPI_G1 [cytoplasm] => PAS_chr2-1_0564_mature [endoplasmic reticulum] | several | - | - | -
PAS_chr2-1_0564_mature_GLER3_final demand | PAS_chr2-1_0564_mature [endoplasmic reticulum] => PAS_chr2-1_0564_folding [endoplasmic reticulum membrane] | several | - | - | -
PAS_chr2-1_0572_Post_translation_PSTA_sec_BIP_NEFS_complex | 11 H2O [cytoplasm] + 11 ATP [cytoplasm] + PAS_chr2-1_0572_translocate_3 [cytoplasm] => 11 H+ [cytoplasm] + 11 Phosphate [cytoplasm] + 11 ADP [cytoplasm] + PAS_chr2-1_0572 [endoplasmic reticulum] | several | - | - | -
PAS_chr2-1_0572_Signal peptidase | H2O [cytoplasm] + PAS_chr2-1_0572_translocate_3 [cytoplasm] => PAS_chr2-1_0572 [endoplasmic reticulum] + PAS_chr2-1_0572_sp [endoplasmic reticulum] | several | - | - | -
PAS_chr2-1_0572_export sp to cytosol | PAS_chr2-1_0572_sp [endoplasmic reticulum] => PAS_chr2-1_0572_sp [cytoplasm] | several | - | - | -
PAS_chr2-1_0572_M9_Survaliancecplx formation of misfoled protein_Yos9p_Hrd1p_Hrd3p | 8 Ubiquitin_for_Transfer [cytoplasm] + PAS_chr2-1_0572_M9_misf_G5 [endoplasmic reticulum] => 8 Ubiquitin [cytoplasm] + PAS_chr2-1_0572_M9_misf_G6 [cytoplasm] | several | - | - | -
PAS chr2-1 0572 M9 ERAD sec Dsk2p Rad23p Png1p Uba1p complex | PAS_chr2-1_0572_M9_misf_G6 [cytoplasm] => 2 N-Acetyl-D-glucosamine 1-phosphate [cytoplasm] + 7 D-Mannose [endoplasmic reticulum] + PAS_chr2-1_0572_misfolding [cytoplasm] | several | - | - | -
PAS_chr2-1_0572_M8_COPII_common_ERGLA_Sec12p_Sar1p_Sec23p_Sec24p_Erv29p COPII formation | PAS_chr2-1_0572_M8_COP_coated [endoplasmic reticulum] => PAS_chr2-1_0572_M8_COP_coated [cytoplasm] | several | - | - | -
PAS_chr2-1_0572_M8_COPII_common_ERGLA_Ypt1p_Uso1p_Bet3p_Bet5p_Trs20p_Trs23p_Trs31p_Trs33p COPII fusion | H2O [cytoplasm] + GTP [cytoplasm] + PAS_chr2-1_0572_M8_COP_coated [cytoplasm] => H+ [cytoplasm] + Phosphate [cytoplasm] + GDP [cytoplasm] + PAS_chr2-1_0572_M8 [Golgi] | several | - | - | -
PAS chr2-1 0572 M8 GNG G4 mature GLER COPI formation Arf1p Gea2p Rer1p Erd2p Cop1p Sec26p Sec27p Sec21p Ret2p Sec28p Ret3p | 2 H2O [cytoplasm] + 2 GTP [cytoplasm] + PAS_chr2-1_0572_M8_GNG_G4_mature [Golgi] => 2 H+ [cytoplasm] + 2 Phosphate [cytoplasm] + 2 GDP [cytoplasm] + PAS_chr2-1_0572_M8_GNG_G4_mature_COPI_G1 [cytoplasm] | several | - | - | -
PAS chr2-1 0572 M8 GNG G4 mature GLER COPI uncoating and fission Rer1p Ret2p Cop1p Sec27p Sec21p Bet1p | PAS_chr2-1_0572_M8_GNG_G4_mature_COPI_G1 [cytoplasm] => PAS_chr2-1_0572_mature [endoplasmic reticulum] | several | - | - | -
PAS_chr2-1_0572_M8_GNG_G4_mature_GLER3_final demand | PAS_chr2-1_0572_mature [endoplasmic reticulum] => PAS_chr2-1_0572_folding [endoplasmic reticulum membrane] | several | - | - | -
sec_Vps4p_Vps27p_Apl6p_Aps3p_Apm3p_Apl5p_Vam3p_complex_formation | PAS_chr2-2_0415_folding [cytoplasm] + PAS_chr3_0122_folding [cytoplasm] + PAS_chr2-1_0788_folding [cytoplasm] + PAS_FragB_0027_folding [Golgi] + PAS_chr2-2_0350_folding [vacuolar membrane] + PAS_chr2-1_0572_folding [endoplasmic reticulum membrane] + PAS_FragB_0049_folding [cytoplasm] => sec_Vps4p_Vps27p_Apl6p_Aps3p_Apm3p_Apl5p_Vam3p_complex [cytoplasm] | several | - | - | -
PAS_chr2-1_0589_Post_translation_PSTA_sec_BIP_NEFS_complex | 4 H2O [cytoplasm] + 4 ATP [cytoplasm] + PAS_chr2-1_0589_translocate_3 [cytoplasm] => 4 H+ [cytoplasm] + 4 Phosphate [cytoplasm] + 4 ADP [cytoplasm] + PAS_chr2-1_0589 [endoplasmic reticulum] | several | - | - | -
PAS_chr2-1_0589_Signal peptidase | H2O [cytoplasm] + PAS_chr2-1_0589_translocate_3 [cytoplasm] => PAS_chr2-1_0589 [endoplasmic reticulum] + PAS_chr2-1_0589_sp [endoplasmic reticulum] | several | - | - | -
PAS_chr2-1_0589_export sp to cytosol | PAS_chr2-1_0589_sp [endoplasmic reticulum] => PAS_chr2-1_0589_sp [cytoplasm] | several | - | - | -
PAS chr2-1 0589 M9 ERADM sec Sbh1p Sss1p Ssh1p Cdc48p Ubx2p Ufd1p Npl4p complex | 8 Ubiquitin_for_Transfer [cytoplasm] + PAS_chr2-1_0589_M9_misf_G5 [endoplasmic reticulum] => 8 Ubiquitin [cytoplasm] + PAS_chr2-1_0589_M9_misf_G6 [cytoplasm] | several | - | - | -
PAS chr2-1 0589 M9 ERAD sec Dsk2p Rad23p Png1p Uba1p complex | PAS_chr2-1_0589_M9_misf_G6 [cytoplasm] => 2 N-Acetyl-D-glucosamine 1-phosphate [cytoplasm] + 7 D-Mannose [endoplasmic reticulum] + PAS_chr2-1_0589_misfolding [cytoplasm] | several | - | - | -
PAS_chr2-1_0589_M8_COPII_common_ERGLA_Sec12p_Sar1p_Sec23p_Sec24p_Erv29p COPII formation | PAS_chr2-1_0589_M8_COP_coated [endoplasmic reticulum] => PAS_chr2-1_0589_M8_COP_coated [cytoplasm] | several | - | - | -
PAS_chr2-1_0589_M8_COPII_common_ERGLA_Ypt1p_Uso1p_bug1p_Bet3p_Bet5p_Trs20p_Trs23p_Trs31p_Trs33p COPII fusion | H2O [cytoplasm] + GTP [cytoplasm] + PAS_chr2-1_0589_M8_COP_coated [cytoplasm] => H+ [cytoplasm] + Phosphate [cytoplasm] + GDP [cytoplasm] + PAS_chr2-1_0589_M8 [Golgi] | several | - | - | -
PAS chr2-1 0589 M8 GNG G4 mature GLER COPI formation Arf1p Gea2p Rer1p Erd2p Cop1p Sec26p Sec27p Sec21p Ret2p Sec28p Ret3p | 2 H2O [cytoplasm] + 2 GTP [cytoplasm] + PAS_chr2-1_0589_M8_GNG_G4_mature [Golgi] => 2 H+ [cytoplasm] + 2 Phosphate [cytoplasm] + 2 GDP [cytoplasm] + PAS_chr2-1_0589_M8_GNG_G4_mature_COPI_G1 [cytoplasm] | several | - | - | -
PAS chr2-1 0589 M8 GNG G4 mature GLER COPI uncoating and fission Rer1p Ret2p Cop1p Sec27p Sec21p Bet1p | PAS_chr2-1_0589_M8_GNG_G4_mature_COPI_G1 [cytoplasm] => PAS_chr2-1_0589_mature [endoplasmic reticulum] | several | - | - | -
PAS_chr2-1_0589_M8_GNG_G4_mature_GLER3_final demand | PAS_chr2-1_0589_mature [endoplasmic reticulum] => PAS_chr2-1_0589_folding [endoplasmic reticulum membrane] | several | - | - | -
PAS_chr2-1_0633 Signal peptidase | H2O [cytoplasm] + PAS_chr2-1_0633_translocate_3 [cytoplasm] => PAS_chr2-1_0633 [endoplasmic reticulum] + PAS_chr2-1_0633_sp [endoplasmic reticulum] | several | - | - | -
PAS_chr2-1_0633_export sp to cytosol | PAS_chr2-1_0633_sp [endoplasmic reticulum] => PAS_chr2-1_0633_sp [cytoplasm] | several | - | - | -
PAS_chr2-1_0633_Survaliancecplx formation of misfoled protein_Yos9p_Hrd1p_Hrd3p | 8 Ubiquitin_for_Transfer [cytoplasm] + PAS_chr2-1_0633_misf_G5 [endoplasmic reticulum] => 8 Ubiquitin [cytoplasm] + PAS_chr2-1_0633_misf_G6 [cytoplasm] | several | - | - | -
PAS_chr2-1_0633_COPII_common_ERGLA_Sec12p_Sar1p_Sec23p_Sec24p_Erv29p COPII formation | PAS_chr2-1_0633_COP_coated [endoplasmic reticulum] => PAS_chr2-1_0633_COP_coated [cytoplasm] | several | - | - | -
PAS_chr2-1_0633_COPII_common_ERGLA_Ypt1p_Uso1p_Bet3p_Bet5p_Trs20p_Trs23p_Trs31p_Trs33p COPII fusion | H2O [cytoplasm] + GTP [cytoplasm] + PAS_chr2-1_0633_COP_coated [cytoplasm] => H+ [cytoplasm] + Phosphate [cytoplasm] + GDP [cytoplasm] + PAS_chr2-1_0633 [Golgi] | several | - | - | -
PAS chr2-1 0633 mature GLER COPI formation Arf1p Gea2p Rer1p Erd2p Cop1p Sec26p Sec27p Sec21p Ret2p Sec28p Ret3p | 2 H2O [cytoplasm] + 2 GTP [cytoplasm] + PAS_chr2-1_0633_mature [Golgi] => 2 H+ [cytoplasm] + 2 Phosphate [cytoplasm] + 2 GDP [cytoplasm] + PAS_chr2-1_0633_mature_COPI_G1 [cytoplasm] | several | - | - | -
PAS chr2-1 0633 mature GLER COPI uncoating and fission Rer1p Ret2p Cop1p Sec27p Sec21p Bet1p | PAS_chr2-1_0633_mature_COPI_G1 [cytoplasm] => PAS_chr2-1_0633_mature [endoplasmic reticulum] | several | - | - | -
PAS_chr2-1_0633_mature_GLER3_final demand | PAS_chr2-1_0633_mature [endoplasmic reticulum] => PAS_chr2-1_0633_folding [endoplasmic reticulum membrane] | several | - | - | -
PAS_chr2-1_0636 Signal peptidase | H2O [cytoplasm] + PAS_chr2-1_0636_translocate_3 [cytoplasm] => PAS_chr2-1_0636 [endoplasmic reticulum] + PAS_chr2-1_0636_sp [endoplasmic reticulum] | several | - | - | -
PAS_chr2-1_0636_export sp to cytosol | PAS_chr2-1_0636_sp [endoplasmic reticulum] => PAS_chr2-1_0636_sp [cytoplasm] | several | - | - | -
PAS chr2-1 0636 M9 ERADM sec Sbh1p Sss1p Ssh1p Cdc48p Ubx2p Ufd1p Npl4p complex | 8 Ubiquitin_for_Transfer [cytoplasm] + PAS_chr2-1_0636_M9_misf_G5 [endoplasmic reticulum] => 8 Ubiquitin [cytoplasm] + PAS_chr2-1_0636_M9_misf_G6 [cytoplasm] | several | - | - | -
PAS chr2-1 0636 M9 ERAD sec Dsk2p Rad23p Png1p Uba1p complex | PAS_chr2-1_0636_M9_misf_G6 [cytoplasm] => 2 N-Acetyl-D-glucosamine 1-phosphate [cytoplasm] + 7 D-Mannose [endoplasmic reticulum] + PAS_chr2-1_0636_misfolding [cytoplasm] | several | - | - | -
PAS_chr2-1_0636_M8_COPII_common_ERGLA_Sec12p_Sar1p_Sec23p_Sec24p_Erv29p COPII formation | PAS_chr2-1_0636_M8_COP_coated [endoplasmic reticulum] => PAS_chr2-1_0636_M8_COP_coated [cytoplasm] | several | - | - | -
PAS_chr2-1_0636_M8_COPII_common_ERGLA_Ypt1p_Uso1p_bug1p_Bet3p_Bet5p_Trs20p_Trs23p_Trs31p_Trs33p COPII fusion | H2O [cytoplasm] + GTP [cytoplasm] + PAS_chr2-1_0636_M8_COP_coated [cytoplasm] => H+ [cytoplasm] + Phosphate [cytoplasm] + GDP [cytoplasm] + PAS_chr2-1_0636_M8 [Golgi] | several | - | - | -
PAS chr2-1 0636 M8 GNG G4 mature GLER COPI formation Arf1p Gea2p Rer1p Erd2p Cop1p Sec26p Sec27p Sec21p Ret2p Sec28p Ret3p | 2 H2O [cytoplasm] + 2 GTP [cytoplasm] + PAS_chr2-1_0636_M8_GNG_G4_mature [Golgi] => 2 H+ [cytoplasm] + 2 Phosphate [cytoplasm] + 2 GDP [cytoplasm] + PAS_chr2-1_0636_M8_GNG_G4_mature_COPI_G1 [cytoplasm] | several | - | - | -
PAS chr2-1 0636 M8 GNG G4 mature GLER COPI uncoating and fission Rer1p Ret2p Cop1p Sec27p Sec21p Bet1p | PAS_chr2-1_0636_M8_GNG_G4_mature_COPI_G1 [cytoplasm] => PAS_chr2-1_0636_mature [endoplasmic reticulum] | several | - | - | -
PAS_chr2-1_0636_M8_GNG_G4_mature_GLER3_final demand | PAS_chr2-1_0636_mature [endoplasmic reticulum] => PAS_chr2-1_0636_folding [endoplasmic reticulum membrane] | several | - | - | -
PAS_chr2-1_0644_Post_translation_PSTA_sec_BIP_NEFS_complex | 7 H2O [cytoplasm] + 7 ATP [cytoplasm] + PAS_chr2-1_0644_translocate_3 [cytoplasm] => 7 H+ [cytoplasm] + 7 Phosphate [cytoplasm] + 7 ADP [cytoplasm] + PAS_chr2-1_0644 [endoplasmic reticulum] | several | - | - | -
PAS_chr2-1_0644_Signal peptidase | H2O [cytoplasm] + PAS_chr2-1_0644_translocate_3 [cytoplasm] => PAS_chr2-1_0644 [endoplasmic reticulum] + PAS_chr2-1_0644_sp [endoplasmic reticulum] | several | - | - | -
PAS_chr2-1_0644_export sp to cytosol | PAS_chr2-1_0644_sp [endoplasmic reticulum] => PAS_chr2-1_0644_sp [cytoplasm] | several | - | - | -
PAS_chr2-1_0644_Survaliancecplx formation of misfoled protein_Yos9p_Hrd1p_Hrd3p | 8 Ubiquitin_for_Transfer [cytoplasm] + PAS_chr2-1_0644_misf_G5 [endoplasmic reticulum] => 8 Ubiquitin [cytoplasm] + PAS_chr2-1_0644_misf_G6 [cytoplasm] | several | - | - | -
PAS_chr2-1_0644_COPII_common_ERGLA_Sec12p_Sar1p_Sec23p_Sec24p_Erv29p COPII formation | PAS_chr2-1_0644_COP_coated [endoplasmic reticulum] => PAS_chr2-1_0644_COP_coated [cytoplasm] | several | - | - | -
PAS_chr2-1_0644_COPII_common_ERGLA_Ypt1p_Uso1p_Bet3p_Bet5p_Trs20p_Trs23p_Trs31p_Trs33p COPII fusion | H2O [cytoplasm] + GTP [cytoplasm] + PAS_chr2-1_0644_COP_coated [cytoplasm] => H+ [cytoplasm] + Phosphate [cytoplasm] + GDP [cytoplasm] + PAS_chr2-1_0644 [Golgi] | several | - | - | -
PAS chr2-1 0644 mature LDSV Arf1p Sec3p Sec5p Sec6p Sec8p Sec10p Sec15p Exo70p Exo84p Sec4p Chc1p Clc1p | H2O [cytoplasm] + GTP [cytoplasm] + PAS_chr2-1_0644_mature [Golgi] => H+ [cytoplasm] + Phosphate [cytoplasm] + GDP [cytoplasm] + PAS_chr2-1_0644_folding [cell envelope] | several | - | - | -
sec_Sec13p_Sec31p_Sec16p_Sed4p_Sec5p_Sec17p_complex_formation | PAS_chr4_0606_folding [endoplasmic reticulum membrane] + PAS_chr1-3_0057_folding [cytoplasm] + PAS_chr1-4_0231_folding [cytoplasm] + AT250_GQ_6804378_folding [endoplasmic reticulum membrane] + PAS_chr3_1229_folding [vacuole] + PAS_chr2-1_0644_folding [cell envelope] => sec_Sec13p_Sec31p_Sec16p_Sed4p_Sec5p_Sec17p_complex [endoplasmic reticulum membrane] | several | - | - | -
PAS_chr2-1_0699_Post_translation_PSTA_sec_BIP_NEFS_complex | 27 H2O [cytoplasm] + 27 ATP [cytoplasm] + PAS_chr2-1_0699_translocate_3 [cytoplasm] => 27 H+ [cytoplasm] + 27 Phosphate [cytoplasm] + 27 ADP [cytoplasm] + PAS_chr2-1_0699 [endoplasmic reticulum] | several | - | - | -
PAS_chr2-1_0699_Signal peptidase | H2O [cytoplasm] + PAS_chr2-1_0699_translocate_3 [cytoplasm] => PAS_chr2-1_0699 [endoplasmic reticulum] + PAS_chr2-1_0699_sp [endoplasmic reticulum] | several | - | - | -
PAS_chr2-1_0699_export sp to cytosol | PAS_chr2-1_0699_sp [endoplasmic reticulum] => PAS_chr2-1_0699_sp [cytoplasm] | several | - | - | -
PAS chr2-1 0699 M9 ERADM sec Sbh1p Sss1p Ssh1p Cdc48p Ubx2p Ufd1p Npl4p complex | 8 Ubiquitin_for_Transfer [cytoplasm] + PAS_chr2-1_0699_M9_misf_G5 [endoplasmic reticulum] => 8 Ubiquitin [cytoplasm] + PAS_chr2-1_0699_M9_misf_G6 [cytoplasm] | several | - | - | -
PAS chr2-1 0699 M9 ERAD sec Dsk2p Rad23p Png1p Uba1p complex | PAS_chr2-1_0699_M9_misf_G6 [cytoplasm] => 8 N-Acetyl-D-glucosamine 1-phosphate [cytoplasm] + 28 D-Mannose [endoplasmic reticulum] + PAS_chr2-1_0699_misfolding [cytoplasm] | several | - | - | -
PAS_chr2-1_0699_M8_COPII_common_ERGLA_Sec12p_Sar1p_Sec23p_Sec24p_Erv29p COPII formation | PAS_chr2-1_0699_M8_COP_coated [endoplasmic reticulum] => PAS_chr2-1_0699_M8_COP_coated [cytoplasm] | several | - | - | -
PAS_chr2-1_0699_M8_COPII_common_ERGLA_Ypt1p_Uso1p_bug1p_Bet3p_Bet5p_Trs20p_Trs23p_Trs31p_Trs33p COPII fusion | H2O [cytoplasm] + GTP [cytoplasm] + PAS_chr2-1_0699_M8_COP_coated [cytoplasm] => H+ [cytoplasm] + Phosphate [cytoplasm] + GDP [cytoplasm] + PAS_chr2-1_0699_M8 [Golgi] | several | - | - | -
PAS chr2-1 0699 M8 GNG G4 mature GLER COPI formation Arf1p Gea2p Rer1p Erd2p Cop1p Sec26p Sec27p Sec21p Ret2p Sec28p Ret3p | 2 H2O [cytoplasm] + 2 GTP [cytoplasm] + PAS_chr2-1_0699_M8_GNG_G4_mature [Golgi] => 2 H+ [cytoplasm] + 2 Phosphate [cytoplasm] + 2 GDP [cytoplasm] + PAS_chr2-1_0699_M8_GNG_G4_mature_COPI_G1 [cytoplasm] | several | - | - | -
PAS chr2-1 0699 M8 GNG G4 mature GLER COPI uncoating and fission Rer1p Ret2p Cop1p Sec27p Sec21p Bet1p | PAS_chr2-1_0699_M8_GNG_G4_mature_COPI_G1 [cytoplasm] => PAS_chr2-1_0699_mature [endoplasmic reticulum] | several | - | - | -
PAS_chr2-1_0699_M8_GNG_G4_mature_GLER3_final demand | PAS_chr2-1_0699_mature [endoplasmic reticulum] => PAS_chr2-1_0699_folding [endoplasmic reticulum membrane] | several | - | - | -
PAS_chr2-1_0772_Post_translation_PSTA_sec_BIP_NEFS_complex | 11 H2O [cytoplasm] + 11 ATP [cytoplasm] + PAS_chr2-1_0772_translocate_3 [cytoplasm] => 11 H+ [cytoplasm] + 11 Phosphate [cytoplasm] + 11 ADP [cytoplasm] + PAS_chr2-1_0772 [endoplasmic reticulum] | several | - | - | -
PAS_chr2-1_0772_Signal peptidase | H2O [cytoplasm] + PAS_chr2-1_0772_translocate_3 [cytoplasm] => PAS_chr2-1_0772 [endoplasmic reticulum] + PAS_chr2-1_0772_sp [endoplasmic reticulum] | several | - | - | -
PAS_chr2-1_0772_export sp to cytosol | PAS_chr2-1_0772_sp [endoplasmic reticulum] => PAS_chr2-1_0772_sp [cytoplasm] | several | - | - | -
PAS chr2-1 0772 M9 ERADM sec Sbh1p Sss1p Ssh1p Cdc48p Ubx2p Ufd1p Npl4p complex | 8 Ubiquitin_for_Transfer [cytoplasm] + PAS_chr2-1_0772_M9_misf_G5 [endoplasmic reticulum] => 8 Ubiquitin [cytoplasm] + PAS_chr2-1_0772_M9_misf_G6 [cytoplasm] | several | - | - | -
PAS chr2-1 0772 M9 ERAD sec Dsk2p Rad23p Png1p Uba1p complex | PAS_chr2-1_0772_M9_misf_G6 [cytoplasm] => 2 N-Acetyl-D-glucosamine 1-phosphate [cytoplasm] + 7 D-Mannose [endoplasmic reticulum] + PAS_chr2-1_0772_misfolding [cytoplasm] | several | - | - | -
PAS_chr2-1_0772_M8_COPII_common_ERGLA_Sec12p_Sar1p_Sec23p_Sec24p_Erv29p COPII formation | PAS_chr2-1_0772_M8_COP_coated [endoplasmic reticulum] => PAS_chr2-1_0772_M8_COP_coated [cytoplasm] | several | - | - | -
PAS_chr2-1_0772_M8_COPII_common_ERGLA_Ypt1p_Uso1p_bug1p_Bet3p_Bet5p_Trs20p_Trs23p_Trs31p_Trs33p COPII fusion | H2O [cytoplasm] + GTP [cytoplasm] + PAS_chr2-1_0772_M8_COP_coated [cytoplasm] => H+ [cytoplasm] + Phosphate [cytoplasm] + GDP [cytoplasm] + PAS_chr2-1_0772_M8 [Golgi] | several | - | - | -
PAS chr2-1 0772 M8 GNG G4 mature GLER COPI formation Arf1p Gea2p Rer1p Erd2p Cop1p Sec26p Sec27p Sec21p Ret2p Sec28p Ret3p | 2 H2O [cytoplasm] + 2 GTP [cytoplasm] + PAS_chr2-1_0772_M8_GNG_G4_mature [Golgi] => 2 H+ [cytoplasm] + 2 Phosphate [cytoplasm] + 2 GDP [cytoplasm] + PAS_chr2-1_0772_M8_GNG_G4_mature_COPI_G1 [cytoplasm] | several | - | - | -
PAS chr2-1 0772 M8 GNG G4 mature GLER COPI uncoating and fission Rer1p Ret2p Cop1p Sec27p Sec21p Bet1p | PAS_chr2-1_0772_M8_GNG_G4_mature_COPI_G1 [cytoplasm] => PAS_chr2-1_0772_mature [endoplasmic reticulum] | several | - | - | -
PAS_chr2-1_0772_M8_GNG_G4_mature_GLER3_final demand | PAS_chr2-1_0772_mature [endoplasmic reticulum] => PAS_chr2-1_0772_folding [endoplasmic reticulum membrane] | several | - | - | -
sec_MPOLI_complex_formation | PAS_chr4_0103_folding [endoplasmic reticulum membrane] + PAS_chr2-1_0772_folding [endoplasmic reticulum membrane] => sec_MPOLI_complex [Golgi membrane] | several | - | - | -
PAS_chr2-2_0087_Post_translation_PSTA_sec_BIP_NEFS_complex | 5 H2O [cytoplasm] + 5 ATP [cytoplasm] + PAS_chr2-2_0087_translocate_3 [cytoplasm] => 5 H+ [cytoplasm] + 5 Phosphate [cytoplasm] + 5 ADP [cytoplasm] + PAS_chr2-2_0087 [endoplasmic reticulum] | several | - | - | -
PAS_chr2-2_0087_Signal peptidase | H2O [cytoplasm] + PAS_chr2-2_0087_translocate_3 [cytoplasm] => PAS_chr2-2_0087 [endoplasmic reticulum] + PAS_chr2-2_0087_sp [endoplasmic reticulum] | several | - | - | -

Subsystem: Transport